36834.0 (lanl/friendlyNets): Glycerolipid metabolism
Organism: Clostridium celatum
3 reactions and 3 genes.
The model file names no subsystems; reactions are grouped by the subsystem or pathway that their identifiers have in BiGG, VMH, KEGG or MetaCyc, so a group may be only a fragment of its pathway.

- ATP + Glycerol -> ADP + H+ + Glycerol-3-phosphate in the cytosol. ATP:glycerol 3-phosphotransferase (EC 2.7.1.30), encoded by MCE9655986.1.
- NAD + Glycerol <-> NADH + H+ + D-Glyceraldehyde in the cytosol. Glycerol:NAD+ oxidoreductase (EC 1.1.1.-, 1.1.1.1, 1.1.1.21), encoded by MCE9655796.1.
- H2O + NAD + D-Glyceraldehyde -> NADH + 2 H+ + Glycerate in the cytosol. D-Glyceraldehyde:NAD+ oxidoreductase (EC 1.2.1.3), encoded by MCE9654911.1.

Genes: MCE9655986.1, MCE9655796.1, MCE9654911.1